AGORA 1.03 Lactobacillus casei ATCC 334: Reactions with no subsystem
Organism: Lactobacillus casei ATCC 334
5 reactions and 14 genes.

- ADP [cytosol] + 4 proton [extracellular space] + hydrogenphosphate [cytosol] -> ATP [cytosol] + Water [cytosol] + 3 proton [cytosol]. ATP synthase (four protons for one ATP), encoded by 321967.8.peg.1116 and 321967.8.peg.1117 and 321967.8.peg.1118 and 321967.8.peg.1119 and 321967.8.peg.1120 and 321967.8.peg.1121 and 321967.8.peg.1122 and 321967.8.peg.1123.
- 2 proton [cytosol] + 0.5 O2 [cytosol] + Ubiquinol-8 [cytosol] -> Water [cytosol] + 2 proton [extracellular space] + Ubiquinone-8 [cytosol]. cytochrome oxidase bd (ubiquinol-8: 2 protons), encoded by 321967.8.peg.1858 and 321967.8.peg.2147 and 321967.8.peg.2148 and 321967.8.peg.2149 and 321967.8.peg.2150 and 321967.8.peg.41.
- 2 proton [cytosol] + Menaquinol 8 [cytosol] + 0.5 O2 [cytosol] -> Water [cytosol] + 2 proton [extracellular space] + Menaquinone 8 [cytosol]. cytochrome oxidase bd (menaquinol-8: 2 protons), encoded by (321967.8.peg.2149 and 321967.8.peg.2150) or 321967.8.peg.41.
- Hydrogen [cytosol] + 2 proton [cytosol] + Ubiquinone-8 [cytosol] -> 2 proton [extracellular space] + Ubiquinol-8 [cytosol]. hydrogenase (ubiquinone-8: 2 protons), encoded by 321967.8.peg.2150 or 321967.8.peg.41.
- 0.0078094 acyl carrier protein + 0.092476 Peptidoglycan polymer (n subunits) + 0.50006 L-alanine + 0.0078094 S-Adenosyl-L-methionine + 0.28827 L-argininium(1+) + 0.23468 L-asparagine + 0.23468 L-aspartate(1-) + 40.1701 ATP + 0.0078094 calcium(2+) + 0.0078094 Chloride + 0.0078094 Coenzyme A + 0.0078094 Co2+ + 0.12988 CTP + 0.0078094 Cu2+ + 0.08898 L-cysteine + 0.011747 dATP + 0.011747 dCTP + 0.011747 dGTP + DNA replication + 0.011747 dTTP + 0.0078094 Flavin adenine dinucleotide oxidized + 0.0078094 Fe2+ + 0.0078094 Fe3+ + 0.25601 L-glutamine + 0.25601 L-glutamate(1-) + 0.5958 Glycine + 0.2091 GTP + 34.7965 Water + 0.092623 L-histidine + 0.28255 L-isoleucine + 0.0078094 potassium + 0.43866 L-leucine + 0.33355 L-lysinium(1+) + 0.14934 L-methionine + 0.0078094 magnesium + 0.0078094 Mn2+ + 0.0078094 Nicotinamide adenine dinucleotide + 0.0078094 Nicotinamide adenine dinucleotide phosphate + 0.18056 L-phenylalanine + 0.21543 L-proline + Protein biosynthesis + 0.0078094 Pyridoxal 5-phosphate + 0.0078094 Riboflavin + RNA transcription + 0.2097 L-serine + 0.0078094 sulfate + 0.24665 L-threonine + 0.055157 L-tryptophan + 0.13425 L-tyrosine + 0.092476 Undecaprenyl diphosphate + 0.14027 UTP + 0.4116 L-valine + 0.0078094 Zinc -> 0.092476 Peptidoglycan polymer (n-1 subunits) + 40 ADP + 0.0078094 apoprotein + Produced biomass + 40 proton + 39.9922 hydrogenphosphate + 0.6024 Diphosphate in the cytosol. biomass525, no gene assigned.

Genes: 321967.8.peg.1116, 321967.8.peg.1117, 321967.8.peg.1118, 321967.8.peg.1119, 321967.8.peg.1120, 321967.8.peg.1121, 321967.8.peg.1122, 321967.8.peg.1123, 321967.8.peg.1858, 321967.8.peg.2147, 321967.8.peg.2148, 321967.8.peg.2149, 321967.8.peg.2150, 321967.8.peg.41